A KEGG organism pathway
Organism: Mycobacterium tuberculosis BT2 (Prokaryotes > Bacteria > Actinomycetota > Mycobacterium)
Projected from a reference pathway through KEGG orthologs, so not all of it need apply to this organism.

Reaction sequence 1
1) Pimeloyl-[acyl-carrier protein] => 8-Amino-7-oxononanoate. Pimeloyl-[acyl-carrier protein] + L-Alanine <=> 8-Amino-7-oxononanoate + Acyl-carrier protein + CO2 (R10124, EC 2.3.1.47). Catalysed by 8-amino-7-oxononanoate synthase: bioF2 (HKBT2_0037), HKBT2_1679.
2) New starting compound: Pimeloyl-CoA => 8-Amino-7-oxononanoate. Pimeloyl-CoA + L-Alanine <=> 8-Amino-7-oxononanoate + CoA + CO2 (R03210, EC 2.3.1.47). Catalysed by 8-amino-7-oxononanoate synthase: bioF2, HKBT2_1679.
3) 8-Amino-7-oxononanoate => 7,8-Diaminononanoate. S-Adenosyl-L-methionine + 8-Amino-7-oxononanoate <=> S-Adenosyl-4-methylthio-2-oxobutanoate + 7,8-Diaminononanoate (R03231, EC 2.6.1.62). Catalysed by adenosylmethionine---8-amino-7-oxononanoate aminotransferase: bioA (HKBT2_1678).
4) 7,8-Diaminononanoate => Dethiobiotin. ATP + 7,8-Diaminononanoate + CO2 <=> ADP + Orthophosphate + Dethiobiotin (R03182, EC 6.3.3.3). Catalysed by dethiobiotin synthetase: bioD (HKBT2_1680).
5) Dethiobiotin => Biotin. Dethiobiotin + Sulfur donor + 2 S-Adenosyl-L-methionine + 2 e- + 2 H+ <=> Biotin + 2 L-Methionine + 2 5'-Deoxyadenosine (R01078, EC 2.8.1.6). Catalysed by biotin synthase: bioB (HKBT2_1684).

Further reactions
* 3-Ketoglutaryl-[acp] methyl ester => 3-Hydroxyglutaryl-[acp] methyl ester. 3-Ketoglutaryl-[acp] methyl ester + NADPH + H+ <=> 3-Hydroxyglutaryl-[acp] methyl ester + NADP+ (R10116, EC 1.1.1.100). Catalysed by 3-oxoacyl-[acyl-carrier protein] reductase: fabG4 (HKBT2_0259), fabG2 (HKBT2_1440).
* 3-Ketopimeloyl-[acp] methyl ester => 3-Hydroxypimeloyl-[acp] methyl ester. 3-Ketopimeloyl-[acp] methyl ester + NADPH + H+ <=> 3-Hydroxypimeloyl-[acp] methyl ester + NADP+ (R10120, EC 1.1.1.100). Catalysed by 3-oxoacyl-[acyl-carrier protein] reductase: fabG4, fabG2.
* 8-Amino-7-(carboxyamino)nonanoate => Dethiobiotin. 8-Amino-7-(carboxyamino)nonanoate + ATP <=> Dethiobiotin + ADP + Orthophosphate (R12934, EC 6.3.3.3). Catalysed by dethiobiotin synthetase: bioD.
* Biotin => Biotinyl-5'-AMP. ATP + Biotin <=> Diphosphate + Biotinyl-5'-AMP (R01074, EC 6.3.4.15). Catalysed by BirA family transcriptional regulator, biotin operon repressor / biotin---[acetyl-CoA-carboxylase] ligase: birA (HKBT2_3464).
* Biotinyl-5'-AMP => Holo-[carboxylase]. Biotinyl-5'-AMP + Apo-[carboxylase] <=> AMP + Holo-[carboxylase] (R05145, EC 6.3.4.15). Catalysed by BirA family transcriptional regulator, biotin operon repressor / biotin---[acetyl-CoA-carboxylase] ligase: birA.
* Biotin sulfoxide => Biotin. Biotin sulfoxide + NADPH + H+ <=> Biotin + NADP+ + H2O (R10127, EC 1.-.-.-). Catalysed by biotin/methionine sulfoxide reductase: bisC (HKBT2_1540).

Compounds on the reference map, across all species
L-Lysine; Urea; Biotin; 7,8-Diaminononanoate; Pimeloyl-CoA; 8-Amino-7-oxononanoate; Malonyl-[acyl-carrier protein]; Biotinyl-CoA; Dethiobiotin; Pimelate; Biocytin; Biotinyl-5'-AMP; Holo-[carboxylase]; Malonyl-[acp] methyl ester; Pimeloyl-[acyl-carrier protein]; Pimeloyl-[acyl-carrier protein] methyl ester; 3-Ketoglutaryl-[acp] methyl ester; 3-Hydroxyglutaryl-[acp] methyl ester; Enoylglutaryl-[acp] methyl ester; Glutaryl-[acp] methyl ester; 3-Ketopimeloyl-[acp] methyl ester; 3-Hydroxypimeloyl-[acp] methyl ester; Enoylpimeloyl-[acp] methyl ester; Bisnorbiotin; Tetranorbiotin; Biotin sulfoxide; Biotin sulfone; Long-chain acyl-[acyl-carrier protein]; 8-Amino-7-(carboxyamino)nonanoate

The pathway described above: Biotin metabolism - Mycobacterium tuberculosis BT2
KEGG pathway mtuu00780
Class: Metabolism > Metabolism of cofactors and vitamins

Biotin (vitamin H or vitamin B7) is the essential cofactor of biotin-dependent carboxylases, such as pyruvate carboxylase and acetyl-CoA carboxylase. Mammals cannot synthesize biotin, while in bacteria, fungi, and plants it is synthesized from pimelate thioester through different pathways. In E. coli and many organisms, pimelate thioester is derived from malonyl-ACP. The pathway starts with the methylation to malonyl-ACP methyl ester, followed by the fatty acid chain elongation cycle to form pimeloyl-ACP methyl ester, which is then demethylated to form pimeloyl-ACP. Pimeloyl-ACP is converted to biotin through the final four steps in the biotin bicyclic ring assembly, which are conserved among biotin-producing organisms. In B. subtilis, biotin is derived from pimeloyl-ACP formed by oxidative cleavage of long-chain acyl-ACPs. Some bacteria synthesize biotin from pimeloyl-CoA derived from pimelate. Biotin is covalently attached to biotin-dependent carboxylase by biotin protein ligase, also known as holocarboxylase synthase in mammals, to form an active holocarboxylase. After degradation of the biotinylated carboxylase into biocytin, it is further degraded by biotinidase to release free biotin, which is recycled in holocarboxylase synthesis. Biotin is catabolized by beta-oxidation of the valeric acid side chain or oxidation of sulfur in the heterocyclic ring.

Modules complete in this genome
* Biotin biosynthesis, pimeloyl-ACP/CoA => biotin (M00123)

Related pathways
* Fatty acid biosynthesis; Lysine degradation
